A KEGG organism pathway
Organism: Listeria monocytogenes WSLC1001 (serotype 1/2a) (Prokaryotes > Bacteria > Bacilli > Listeria)
Projected from a reference pathway through KEGG orthologs, so not all of it need apply to this organism.

Reactions
- Acetyl-CoA => Acetoacetyl-CoA. 2 Acetyl-CoA <=> CoA + Acetoacetyl-CoA (R00238, EC 2.3.1.9). Catalysed by acetyl-CoA C-acetyltransferase: AX10_01150.
- Hydrogen peroxide => Oxygen. 2 Hydrogen peroxide <=> Oxygen + 2 H2O (R00009, EC 1.11.1.6). Catalysed by catalase: AX10_08110.
- Glycine => L-Serine. 5,10-Methylenetetrahydrofolate + Glycine + H2O <=> Tetrahydrofolate + L-Serine (R00945, EC 2.1.2.1). Catalysed by glycine hydroxymethyltransferase: glyA (AX10_06765).
- Glycine => Ammonia. Glycine + Tetrahydrofolate + NAD+ <=> 5,10-Methylenetetrahydrofolate + Ammonia + CO2 + NADH + H+ (R01221, EC 1.4.1.27). Catalysed by glycine cleavage system P protein (glycine dehydrogenase) subunit 1: AX10_00820; glycine cleavage system P protein (glycine dehydrogenase) subunit 2: AX10_00825; dihydrolipoyl dehydrogenase: AX10_00930, AX10_13850; glycine cleavage system T protein (aminomethyltransferase): AX10_00815; glycine cleavage system H protein: AX10_06190.
- Acetyl-CoA + Oxaloacetate <=> Citrate. Citrate + CoA <=> Acetyl-CoA + H2O + Oxaloacetate (R00351, EC 2.3.3.5). Catalysed by 2-methylcitrate synthase: AX10_01920.
- Citrate <=> cis-Aconitate. Citrate <=> cis-Aconitate + H2O (R01325, EC 4.2.1.3). Catalysed by aconitate hydratase A / 2-methylisocitrate dehydratase: AX10_02295.
- cis-Aconitate <=> Isocitrate. Isocitrate <=> cis-Aconitate + H2O (R01900, EC 4.2.1.3). Catalysed by aconitate hydratase A / 2-methylisocitrate dehydratase: AX10_02295.
- Formate <=> CO2. Formate + NAD+ <=> H+ + CO2 + NADH (R00519, EC 1.17.1.9). Catalysed by formate dehydrogenase major subunit: AX10_07015.
- L-Glutamate => L-Glutamine. ATP + L-Glutamate + Ammonia <=> ADP + Orthophosphate + L-Glutamine (R00253, EC 6.3.1.2). Catalysed by glutamine synthetase: AX10_00570.
- D-Glycerate => 2-Phospho-D-glycerate. D-Glycerate + ATP <=> 2-Phospho-D-glycerate + ADP (R08572, EC 2.7.1.165). Catalysed by glycerate 2-kinase: AX10_07855, AX10_08345.
- Acetate => Acetyl-CoA. ATP + Acetate + CoA <=> AMP + Diphosphate + Acetyl-CoA (R00235, EC 6.2.1.1). Catalysed by acetyl-CoA synthetase: AX10_07775.

Name of this pathway: Glyoxylate and dicarboxylate metabolism - Listeria monocytogenes WSLC1001 (serotype 1/2a)
KEGG pathway lmow00630
Class: Metabolism > Carbohydrate metabolism

Modules complete in this genome
- Glycine cleavage system (M00621)
